Fatty acid biosynthesis in Homo sapiens
Subsystem of blankName (saracardoso/Metabolic_Models), a genome-scale metabolic model of Homo sapiens. It holds 62 reactions and 22 genes.

1. MAR00709, EC 3.1.2.2, 3.1.2.22
   H2O + palmitoyl-CoA => CoA + H+ + palmitate  (peroxisome)
   Genes: ACOT7 or ACOT2 or PPT1 or BAAT or ACOT4 or ACOT1 or ACOT6 or PPT2 or EGFL8
   Evidence: PMID 10092594, 6151837 Closed in the default model.

2. MAR02172, EC 3.1.2.14, 3.1.2.21
   dodecanoyl-[ACP] + H2O => [ACP] + H+ + lauric acid  (cytosol)
   Genes: OLAH or FASN

3. MAR02150, EC 2.3.1.85
   [ACP] + acetyl-CoA => acetyl-[ACP] + CoA  (cytosol)
   Genes: FASN
   Evidence: PMID 11750882, 4452359, 6137188, 7567999, 7834997, 8962082

4. MAR02151, EC 2.3.1.85, 2.3.1.39
   [ACP] + malonyl-CoA => CoA + malonyl-[ACP]  (cytosol)
   Genes: MCAT or FASN
   Evidence: PMID 11750882, 12882974, 4452359, 6137188, 7567999, 7834997, 8962082

5. 3-Oxoacyl-Acp Synthase, Mitochondrial Polyunsaturated Fatty Acid Biosynthesis (MAR02322), EC 2.3.1.85
   H+ + hexadecanoyl-[ACP] + malonyl-[ACP] => [ACP] + CO2 + 3-Oxostearoyl-ACP  (cytosol)
   Genes: OXSM
   Evidence: PMID 11750882, 4452359, 6137188, 7567999, 7834997, 8962082

6. Fatty Acid Synthase Polyunsaturated Fatty Acid Biosynthesis (MAR02323), EC 2.3.1.85
   H+ + NADPH + 3-Oxostearoyl-ACP => NADP+ + 3-Hydroxystearoyl-ACP  (cytosol)
   Genes: FASN
   Evidence: PMID 11750882, 4452359, 6137188, 7567999, 7834997, 8962082

7. Fatty Acid Synthase Polyunsaturated Fatty Acid Biosynthesis (MAR02325), EC 2.3.1.85
   3-Hydroxystearoyl-ACP => H2O + (2E)-Octadecenoyl-ACP  (cytosol)
   Genes: FASN
   Evidence: PMID 7567999

8. Fatty Acid Synthase Polyunsaturated Fatty Acid Biosynthesis (MAR02327), EC 2.3.1.85
   H+ + NADPH + (2E)-Octadecenoyl-ACP => NADP+ + Stearoyl-ACP  (cytosol)
   Genes: FASN
   Evidence: PMID 7567999

9. Oleoyl-Acp Hydrolase (MAR02329), EC 2.3.1.85
   H2O + Stearoyl-ACP => [ACP] + H+ + stearate  (cytosol)
   Genes: OLAH
   Evidence: PMID 7567999

10. MAR02177, EC 3.1.2.14, 2.3.1.85
   H2O + tetradecanoyl-[ACP] => [ACP] + H+ + myristic acid  (cytosol)
   Genes: OLAH or FASN

11. MAR02182, EC 3.1.2.14, 2.3.1.85
   H2O + hexadecanoyl-[ACP] => [ACP] + H+ + palmitate  (cytosol)
   Genes: OLAH or FASN
   Evidence: PMID 7567999

12. Fas180 (MAR11305), EC 2.7.1.91
   3 H+ + malonyl-CoA + 2 NADPH + palmitate => CO2 + CoA + H2O + 2 NADP+ + stearate  (cytosol)
   Evidence: PMID 22041191 Closed in the default model.

13. MAR02248, EC 3.1.2.14, 2.3.1.85
   H2O + tridecanoyl-[ACP] => [ACP] + H+ + tridecylic acid  (cytosol)
   Genes: OLAH or FASN

14. MAR02253, EC 3.1.2.14, 2.3.1.85
   H2O + pentadecanoyl-[ACP] => [ACP] + H+ + pentadecylic acid  (cytosol)
   Genes: OLAH or FASN

15. MAR02258, EC 3.1.2.14, 2.3.1.85
   H2O + heptadecanoyl-[ACP] => [ACP] + H+ + margaric acid  (cytosol)
   Genes: OLAH or FASN

16. Fatty Acyl Coenzyme A Desaturase (N-C18:2CoA -> N-C18:3CoA) (MAR00145), EC 1.14.19.1
   H+ + linolenoyl-CoA + NADH + O2 => (6Z,9Z,12Z,15Z)-octadecatetraenoyl-CoA + 2 H2O + NAD+  (cytosol)
   Genes: FADS2

17. Fatty-Acyl Coenzyme A Elongation (N-C20:4CoA) (MAR00745), EC 2.3.1.86
   (6Z,9Z,12Z,15Z)-octadecatetraenoyl-CoA + 5 H+ + malonyl-CoA + 4 NADPH + O2 => (8Z,11Z,14Z,17Z)-eicosatetraenoyl-CoA + CO2 + CoA + 3 H2O + 4 NADP+  (cytosol)
   Genes: ELOVL5 or ELOVL4 or ELOVL6 or ELOVL2
   Evidence: PMID 11138005, 15189125 Closed in the default model.

18. Fatty Acyl Coenzyme A Desaturase (N-C20:4CoA -> N-C20:5CoA) (MAR00186), EC 1.14.19.1
   (8Z,11Z,14Z,17Z)-eicosatetraenoyl-CoA + H+ + NADH + O2 => (5Z,8Z,11Z,14Z,17Z)-eicosapentaenoyl-CoA + 2 H2O + NAD+  (cytosol)
   Genes: FADS1

19. Fatty-Acyl Coenzyme A Elongation (N-C20:5CoA) (MAR00749), EC 2.3.1.86
   (5Z,8Z,11Z,14Z,17Z)-eicosapentaenoyl-CoA + 5 H+ + malonyl-CoA + 4 NADPH + O2 => (7Z,10Z,13Z,16Z,19Z)-docosapentaenoyl-CoA + CO2 + CoA + 3 H2O + 4 NADP+  (cytosol)
   Genes: ELOVL5 or ELOVL4 or ELOVL6 or ELOVL2
   Evidence: PMID 11138005, 15189125 Closed in the default model.

20. Fatty Acyl Coenzyme A Desaturase (N-C18:2CoA -> N-C18:3CoA) (MAR00152), EC 1.14.99.25
   H+ + linoleoyl-CoA + NADH + O2 => gamma-linolenoyl-CoA + 2 H2O + NAD+  (cytosol)
   Genes: FADS2 or FADS1

21. Fatty-Acyl Coenzyme A Elongation (N-C18:3CoA) (MAR00743), EC 2.3.1.86
   gamma-linolenoyl-CoA + 5 H+ + malonyl-CoA + 4 NADPH + O2 => CO2 + CoA + dihomo-gamma-linolenoyl-CoA + 3 H2O + 4 NADP+  (cytosol)
   Genes: ELOVL5 or ELOVL4 or ELOVL6 or ELOVL2
   Evidence: PMID 11138005, 15189125 Closed in the default model.

22. Fatty Acyl Coenzyme A Desaturase (N-C20:3CoA -> N-C20:4CoA) (MAR00181), EC 1.14.19.1
   dihomo-gamma-linolenoyl-CoA + H+ + NADH + O2 => arachidonyl-CoA + 2 H2O + NAD+  (cytosol)
   Genes: FADS1

23. Fatty-Acyl Coenzyme A Elongation (N-C20:4CoA) (MAR00747), EC 2.3.1.86
   arachidonyl-CoA + 5 H+ + malonyl-CoA + 4 NADPH + O2 => (7Z,10Z,13Z,16Z)-docosatetraenoyl-CoA + CO2 + CoA + 3 H2O + 4 NADP+  (cytosol)
   Genes: ELOVL5 or ELOVL4 or ELOVL6 or ELOVL2
   Evidence: PMID 11138005, 15189125 Closed in the default model.

24. Fatty Acyl Coenzyme A Desaturase (N-C22:4CoA -> N-C22:5CoA) (MAR00205), EC 1.14.19.1
   H+ + NADH + O2 + (7Z,10Z,13Z,16Z)-docosatetraenoyl-CoA => (4Z,7Z,10Z,13Z,16Z)-docosapentaenoyl-CoA + 2 H2O + NAD+  (peroxisome) Closed in the default model.

25. Fatty Acyl Coenzyme A Desaturase (N-C22:5CoA -> N-C22:6CoA) (MAR00218), EC 1.14.19.1
   H+ + NADH + O2 + (7Z,10Z,13Z,16Z,19Z)-docosapentaenoyl-CoA => (4Z,7Z,10Z,13Z,16Z,19Z)-docosahexaenoyl-CoA + 2 H2O + NAD+  (peroxisome)

26. Fatty Acyl Coenzyme A Synthase (N-C8:0CoA), Lumped Reaction (MAR01036), EC 2.3.1.86
   acetyl-CoA + 9 H+ + 3 malonyl-CoA + 6 NADPH => 3 CO2 + 3 CoA + 3 H2O + 6 NADP+ + octanoyl-CoA  (cytosol)
   Genes: FASN
   Evidence: PMID 11756679, 15507492, 2669958

27. Fatty Acyl Coenzyme A Synthase (N-C10:0CoA) (MAR01012), EC 2.3.1.86
   3 H+ + malonyl-CoA + 2 NADPH + octanoyl-CoA => CO2 + CoA + decanoyl-CoA + H2O + 2 NADP+  (cytosol)
   Evidence: PMID 11756679, 15507492, 2669958 Closed in the default model.

28. Fatty-Acyl Coenzyme A Synthase (N-C12:0CoA) (MAR01019), EC 2.3.1.86
   decanoyl-CoA + 3 H+ + malonyl-CoA + 2 NADPH => CO2 + CoA + H2O + lauroyl-CoA + 2 NADP+  (cytosol)
   Evidence: PMID 11756679, 15507492 Closed in the default model.

29. Fatty-Acyl Coenzyme A Synthase (N-C14:0CoA) (MAR01024), EC 2.3.1.86
   3 H+ + lauroyl-CoA + malonyl-CoA + 2 NADPH => CO2 + CoA + H2O + myristoyl-CoA + 2 NADP+  (cytosol)
   Evidence: PMID 11756679, 15507492, 2669958 Closed in the default model.

30. Fatty-Acyl Coenzyme A Synthase (N-C16:0CoA) (MAR01031), EC 2.3.1.86
   3 H+ + malonyl-CoA + myristoyl-CoA + 2 NADPH => CO2 + CoA + H2O + 2 NADP+ + palmitoyl-CoA  (cytosol)
   Evidence: PMID 11756679, 15507492, 2669958 Closed in the default model.

31. Palmitoyl Coenzyme A Desaturase (N-C16:0CoA -> N-C16:1CoA) (MAR00144), EC 1.14.19.1
   H+ + NADH + O2 + palmitoyl-CoA => 2 H2O + NAD+ + palmitoleoyl-CoA  (cytosol)
   Genes: SCD
   Evidence: PMID 14967823

32. RE3241C (MAR03618), EC 2.3.1.16
   H+ + malonyl-CoA + palmitoleoyl-CoA => CO2 + CoA + 3-Oxo-Cis-9-Octadecenoyl Coenzyme A  (cytosol)
   Genes: ELOVL5 or ELOVL4 or ELOVL6 or ELOVL2
   Evidence: PMID 10970790 Closed in the default model.

33. RE3242C (MAR03620), EC 2.3.1.16
   H+ + NADPH + 3-Oxo-Cis-9-Octadecenoyl Coenzyme A => NADP+ + 3(S)-Hydroxy-Cis-9-Octadecenoyl Coenzyme A  (cytosol)
   Evidence: PMID 10970790 Closed in the default model.

34. RE3243C (MAR03623), EC 4.2.1.17
   3(S)-Hydroxy-Cis-9-Octadecenoyl Coenzyme A => H2O + Trans,Cis-2,9-Octadecadienoyl Coenzyme A  (cytosol)
   Evidence: PMID 10970790, 11567032, 2114179 Closed in the default model.

35. RE3244C (MAR03745), EC 5.1.99.4
   H+ + NADPH + Trans,Cis-2,9-Octadecadienoyl Coenzyme A => NADP+ + oleoyl-CoA  (cytosol)
   Evidence: PMID 10970790 Closed in the default model.

36. Fatty Acyl Coenzyme A Desaturase (N-C18:1CoA -> N-C18:2CoA) (MAR00149), EC 1.14.99.25
   H+ + NADH + O2 + oleoyl-CoA => (6Z,9Z)-octadecadienoyl-CoA + 2 H2O + NAD+  (cytosol)
   Genes: FADS2

37. Fatty-Acyl Coenzyme A Synthase (N-C18:0CoA) (MAR01032), EC 2.3.1.86
   3 H+ + malonyl-CoA + 2 NADPH + palmitoyl-CoA => CO2 + CoA + H2O + 2 NADP+ + stearoyl-CoA  (cytosol)
   Evidence: PMID 11756679, 15507492, 2669958 Closed in the default model.

38. Stearoyl Coenzyme A Desaturase (N-C18:0CoA -> N-C18:1CoA) (MAR00146), EC 1.14.19.1
   H+ + NADH + O2 + stearoyl-CoA => 2 H2O + NAD+ + oleoyl-CoA  (cytosol)
   Genes: SCD
   Evidence: PMID 14967823

39. Stearoyl Coenzyme A Desaturase (N-C18:0CoA -> N-C18:1CoA) (MAR00147), EC 1.14.19.1
   H+ + NADH + O2 + stearoyl-CoA => 2 H2O + NAD+ + 11-Octadecenoyl Coenzyme A  (cytosol)
   Genes: SCD
   Evidence: PMID 14967823

40. Fatty Acyl Coenzyme A Desaturase (N-C18:1CoA -> N-C18:2CoA) (MAR00150), EC 1.14.19.1
   H+ + NADH + O2 + 11-Octadecenoyl Coenzyme A => (6Z,9Z)-octadecadienoyl-CoA + 2 H2O + NAD+  (cytosol)
   Genes: FADS2

41. Stearoyl Coenzyme A Desaturase (N-C18:0CoA -> N-C18:1CoA) (MAR00148), EC 1.14.19.1
   H+ + NADH + O2 + stearoyl-CoA => (2E)-octadecenoyl-CoA + 2 H2O + NAD+  (cytosol)
   Genes: SCD
   Evidence: PMID 14967823

42. Fatty Acyl Coenzyme A Desaturase (N-C18:1CoA -> N-C18:2CoA) (MAR00151), EC 1.14.99.25
   (2E)-octadecenoyl-CoA + H+ + NADH + O2 => (6Z,9Z)-octadecadienoyl-CoA + 2 H2O + NAD+  (cytosol)
   Genes: FADS2

43. Desaturation of Myristic Acid to 9-Tetradecenoic Acid (MAR09938), EC 1.14.19.1
   H+ + myristoyl-CoA + NADH + O2 => 2 H2O + NAD+ + Tetradecenoyl Coenzyme A (N-C14:1)  (cytosol)
   Genes: FADS2

44. B-Ketoacyl Synthetase (Palmitate, N-C16:0) (MAR01471), EC 2.3.1.85
   acetyl-CoA + 20 H+ + 7 malonyl-CoA + 14 NADPH => 7 CO2 + 8 CoA + 6 H2O + 14 NADP+ + palmitate  (cytosol)
   Evidence: PMID 11756679, 15507492, 2669958 Closed in the default model.

45. (3R)-3-Hydroxytetradecanoyl-[Acyl-Carrier-Protein]:NADP+ Oxidoreductase Fatty Acid Biosynthesis (MAR02185), EC 2.3.1.85
   HMA + NADP+ => 3-oxotetradecanoyl-[ACP] + H+ + NADPH  (cytosol)
   Genes: FASN
   Evidence: PMID 11750882, 4452359, 6137188, 7567999, 7834997, 8962082

46. RE0569E (MAR02494)
   H+ + malonyl-CoA + eicosanoyl-CoA => CO2 + CoA + 3-oxodocosanoyl-CoA  (extracellular)
   Genes: LOXL2
   Evidence: PMID 10479480

47. RE3241R (MAR03619), EC 2.3.1.16
   H+ + malonyl-CoA + palmitoleoyl-CoA => CO2 + CoA + 3-Oxo-Cis-9-Octadecenoyl Coenzyme A  (endoplasmic reticulum)
   Genes: ELOVL5 or ELOVL1 or ELOVL6 or ELOVL2
   Evidence: PMID 10970790

48. RE3242R (MAR03621), EC 4.2.1.17
   H+ + NADPH + 3-Oxo-Cis-9-Octadecenoyl Coenzyme A <=> NADP+ + 3(S)-Hydroxy-Cis-9-Octadecenoyl Coenzyme A  (endoplasmic reticulum)
   Genes: ELOVL1
   Evidence: PMID 10970790

49. RE3243R (MAR03624), EC 4.2.1.17
   3(S)-Hydroxy-Cis-9-Octadecenoyl Coenzyme A <=> H2O + Trans,Cis-2,9-Octadecadienoyl Coenzyme A  (endoplasmic reticulum)
   Genes: ELOVL1
   Evidence: PMID 10970790, 11567032, 2114179

50. RE3244R (MAR03749)
   H+ + NADPH + Trans,Cis-2,9-Octadecadienoyl Coenzyme A <=> NADP+ + oleoyl-CoA  (endoplasmic reticulum)
   Genes: ELOVL1
   Evidence: PMID 10970790

51. RE3224R (MAR03604)
   H+ + malonyl-CoA + oleoyl-CoA => CO2 + CoA + 3-oxo-11-cis-eicosenoyl-CoA  (endoplasmic reticulum)
   Genes: ELOVL5 or ELOVL1 or ELOVL6 or ELOVL2
   Evidence: PMID 10970790

52. RE3227R (MAR03607)
   H+ + NADPH + 3-oxo-11-cis-eicosenoyl-CoA <=> NADP+ + 3(S)-hydroxy-11-cis-eicosenoyl-CoA  (endoplasmic reticulum)
   Genes: ELOVL1
   Evidence: PMID 10970790

53. RE3228R (MAR03608)
   3(S)-hydroxy-11-cis-eicosenoyl-CoA <=> H2O + trans,cis-2,11-eicosadienoyl-CoA  (endoplasmic reticulum)
   Genes: ELOVL1
   Evidence: PMID 10970790

54. RE3229R (MAR03609)
   H+ + NADPH + trans,cis-2,11-eicosadienoyl-CoA <=> (11Z)-eicosenoyl-CoA + NADP+  (endoplasmic reticulum)
   Genes: ELOVL1
   Evidence: PMID 10970790

55. RE3225R (MAR03605)
   (11Z)-eicosenoyl-CoA + H+ + malonyl-CoA => CO2 + CoA + 3-oxo-13cis-docosenoyl-CoA  (endoplasmic reticulum)
   Genes: ELOVL5 or ELOVL1 or ELOVL6 or ELOVL2
   Evidence: PMID 10970790

56. RE3230R (MAR03610)
   H+ + NADPH + 3-oxo-13cis-docosenoyl-CoA <=> NADP+ + 3(S)-hydroxy-13-cis-docosenoyl-CoA  (endoplasmic reticulum)
   Genes: ELOVL1
   Evidence: PMID 10970790

57. RE3231R (MAR03611)
   3(S)-hydroxy-13-cis-docosenoyl-CoA <=> H2O + trans,cis-2,13-docosadienoyl-CoA  (endoplasmic reticulum)
   Genes: ELOVL1
   Evidence: PMID 10970790

58. RE3232R (MAR03612)
   H+ + NADPH + trans,cis-2,13-docosadienoyl-CoA <=> (13Z)-docosenoyl-CoA + NADP+  (endoplasmic reticulum)
   Genes: ELOVL1
   Evidence: PMID 10970790

59. RE3226R (MAR03606)
   (13Z)-docosenoyl-CoA + H+ + malonyl-CoA => CO2 + CoA + 3-oxo-cis-15-tetracosaenoyl-CoA  (endoplasmic reticulum)
   Genes: ELOVL5 or ELOVL1 or ELOVL6 or ELOVL2
   Evidence: PMID 10970790

60. RE3234R (MAR03615), EC 1.1.1.35
   H+ + NADPH + 3-oxo-cis-15-tetracosaenoyl-CoA <=> NADP+ + 3(S)-hydroxy-cis-15-tetracosaenoyl-CoA  (endoplasmic reticulum)
   Genes: ELOVL1
   Evidence: PMID 10970790

61. RE3235R (MAR03616), EC 1.1.1.35
   3(S)-hydroxy-cis-15-tetracosaenoyl-CoA <=> H2O + trans,cis-2,15-tetracosadienoyl-CoA  (endoplasmic reticulum)
   Genes: ELOVL1
   Evidence: PMID 10970790

62. RE3236R (MAR03617)
   H+ + NADPH + trans,cis-2,15-tetracosadienoyl-CoA <=> (15Z)-tetracosenoyl-CoA + NADP+  (endoplasmic reticulum)
   Genes: ELOVL1
   Evidence: PMID 10970790